AGORA2 Arcobacter butzleri 7h1h: CoA synthesis
Organism: Arcobacter butzleri 7h1h
11 reactions and 15 genes.

1. acyl-carrier protein synthase (ACPS1), EC 2.7.8.7
   apoprotein + Coenzyme A -> acyl carrier protein + proton + adenosine 3,5-bismonophosphate(4-)  (cytosol)
   Genes: A7H1H_RS01095

2. 2 dehydropantoate formaldehyde lyase 3 methyl 2 oxobutanoate forming (2DHPL)
   2-Dehydropantoate <-> 3-methyl-2-oxobutanoate + formaldehyde  (cytosol)
   Genes: A7H1H_RS08040

3. 3-methyl-2-oxobutanoate hydroxymethyltransferase (MOHMT), EC 2.1.2.11
   3-methyl-2-oxobutanoate + Water + 5,10-Methylenetetrahydrofolate -> 2-Dehydropantoate + 5,6,7,8-Tetrahydrofolate  (cytosol)
   Genes: (A7H1H_RS08380 or WP_020848324.1) or A7H1H_RS08040

4. 2 dehydropantoate 2 reductase (DPRr), EC 1.1.1.169
   2-Dehydropantoate + proton + Nicotinamide adenine dinucleotide phosphate - reduced <-> Nicotinamide adenine dinucleotide phosphate + (R)-Pantoate  (cytosol)
   Genes: (WP_004510291.1 or A7H1H_RS01180) or A7H1H_RS10160 or A7H1H_RS10160

5. pantothenate synthase (PANTS), EC 6.3.2.1
   beta-alanine + ATP + (R)-Pantoate -> AMP + proton + (R)-Pantothenate + Diphosphate  (cytosol)
   Genes: WP_004510272.1 or A7H1H_RS01085

6. Pantothenate Kinase (PNTK), EC 2.7.1.33
   ATP + (R)-Pantothenate -> D-4-Phosphopantothenate + ADP + proton  (cytosol)
   Genes: A7H1H_RS01590

7. Phosphopantothenate-Cysteine Ligase (PPNCL3), EC 6.3.2.-, 6.3.2.5
   D-4-Phosphopantothenate + ATP + L-cysteine -> N-((R)-4-Phosphopantothenoyl)-L-cysteine + AMP + proton + Diphosphate  (cytosol)
   Genes: A7H1H_RS10470

8. Phosphopantothenoylcysteine Decarboxylase (PPCDC), EC 4.1.1.36
   N-((R)-4-Phosphopantothenoyl)-L-cysteine + proton -> Carbon dioxide + Pantetheine 4-phosphate  (cytosol)
   Genes: A7H1H_RS10470 and (WP_020848598.1 or A7H1H_RS10470)

9. Phosphopantetheine Adenylyltransferase (Ec 2.7.7.3) (PTPAT)
   ATP + proton + Pantetheine 4-phosphate -> Dephospho-CoA + Diphosphate  (cytosol)
   Genes: A7H1H_RS04760

10. Dephospho Coenzyme A Kinase (DPCOAK), EC 2.7.1.24
   ATP + Dephospho-CoA -> ADP + Coenzyme A + proton  (cytosol)
   Genes: A7H1H_RS00700 or WP_004510185.1

11. (R)-4-Phosphopantothenate:L-Cysteine Ligase Ec:6.3.2.5 (r0671)
   D-4-Phosphopantothenate + CTP + L-cysteine -> N-((R)-4-Phosphopantothenoyl)-L-cysteine + CMP + proton + Diphosphate  (cytosol)
   Genes: A7H1H_RS10470

Genes: A7H1H_RS08040, A7H1H_RS01095, A7H1H_RS00700, WP_004510185.1, WP_004510291.1, A7H1H_RS01180, A7H1H_RS10160, A7H1H_RS08380, WP_020848324.1, WP_004510272.1, A7H1H_RS01085, A7H1H_RS01590, A7H1H_RS10470, WP_020848598.1, A7H1H_RS04760